De Novo Triacylglycerol Biosynthesis TG(21:0/16:0/i-12:0) (SMP0035387, PW036289)

Organism: Homo sapiens
Category: Metabolic

Summary
A triglyceride (TG, triacylglycerol, TAG, or triacylglyceride) is an ester derived from glycerol and three fatty acids. Triglycerides are the main constituents of body fat in humans and other animals, as well as vegetable fat. They are also present in the blood to enable the bidirectional transference of adipose fat and blood glucose from the liver, and are a major component of human skin oils. (Wikipedia) De novo biosynthesis of triglycerides is also known as the phosphatidic acid pathway, and it is mainly associated with the liver and adipose tissue. All membrane-localized enzymes are coloured dark green in the image. First, dihydroxyacetone phosphate (or glycerone phosphate) from glycolysis is used by the cytosolic enzyme glycerol-3-phosphate dehydrogenase [NAD(+)] to synthesize sn-glycerol 3-phosphate. Second, the mitochondrial outer membrane enzyme glycerol-3-phosphate acyltransferase esterifies an acyl-group to the sn-1 position of sn-glycerol 3-phosphate to form 1-acyl-sn-glycerol 3-phosphate (lysophosphatidic acid or LPA). The next three steps are localized to the endoplasmic reticulum membrane. The enzyme 1-acyl-sn-glycerol-3-phosphate acyltransferase converts LPA into phosphatidic acid (1,2-diacyl-sn-glycerol 3-phosphate) by esterifying an acyl-group to the sn-2 position of the glycerol backbone. Next, magnesium-dependent phosphatidate phosphatase catalyzes the conversion of phosphatidic acid into diacylglycerol. Last, the enzyme diacylglycerol O-acyltransferase synthesizes triacylglycerol from diacylglycerol and a fatty acyl-CoA.

Steps
1. NADH + Dihydroxyacetone phosphate + Hydrogen Ion => NAD + Glycerol 3-phosphate; catalysed by Glycerol-3-phosphate dehydrogenase [NAD(+)], cytoplasmic (GPD1)
2. Heneicosanoyl-CoA + Glycerol 3-phosphate => Coenzyme A + LPA(21:0/0:0); catalysed by Glycerol-3-phosphate acyltransferase 1, mitochondrial (GPAM)
3. LPA(21:0/0:0) + Palmityl-CoA => Coenzyme A + PA(21:0/16:0); catalysed by 1-acyl-sn-glycerol-3-phosphate acyltransferase alpha (AGPAT1)
4. Water + PA(21:0/16:0) => DG(21:0/16:0/0:0) + Phosphate; catalysed by Phosphatidate phosphatase LPIN1 (LPIN1)
5. DG(21:0/16:0/0:0) + Isododecanoyl-CoA => Coenzyme A + TG(21:0/16:0/i-12:0); catalysed by Diacylglycerol O-acyltransferase 1 (DGAT1)

Linked pathways
Glycolysis via Dihydroxyacetone phosphate

Proteins
Glycerol-3-phosphate acyltransferase 1, mitochondrial (GPAM, Q9HCL2); Glycerol-3-phosphate dehydrogenase [NAD(+)], cytoplasmic (GPD1, P21695); 1-acyl-sn-glycerol-3-phosphate acyltransferase alpha (AGPAT1, Q99943); Diacylglycerol O-acyltransferase 1 (DGAT1, O75907); Phosphatidate phosphatase LPIN1 (LPIN1, Q14693)

Metabolites
Coenzyme A; DG(21:0/16:0/0:0); Dihydroxyacetone phosphate; Glycerol 3-phosphate; Heneicosanoyl-CoA; Hydrogen Ion; Isododecanoyl-CoA; LPA(21:0/0:0); NAD; NADH; PA(21:0/16:0); Palmityl-CoA; Phosphate; TG(21:0/16:0/i-12:0); Water

References
PMID 18238778, PMID 21873652, PMID 16214399, PMID 8944226, PMID 24549054, PMID 7772607, PMID 14702039, PMID 17974005